Lactobacillus agilis strain UMNLA5 (Tjmoutinho/Lactobacillus): Exchange and demand reactions
Organism: Ligilactobacillus agilis
84 reactions.

Boundary reactions, extracellular, both ways: H+; L-methionine R-oxide; Pb; Glycine; L-alanylglycine; ala-L-Thr-L; ala-L-glu-L; Salicin; Cd2+; GLUM; D-Fructose; H2O; L-Glutamate; Na+; Cu2+; D-Mannitol; Cys-Gly; NH3; Fe2+; Maltose; Nicotinamide ribonucleotide; Glycerol; Gly-Met; Phosphate; L-Methionine; Zn2+; ala-L-asp-L; Sucrose; Dulcose; Gly-Phe; D-Serine; L-Serine; D-Methionine; N-Acetyl-D-glucosamine; Gly-Cys; Ursin; XAN; Gly-Gln; Sorbitol; D-Alanine; Mg; L-Malate; D-Mannose; L-Lysine; Gly-Tyr; fe3; Mn2+; Co2+; L-Methionine S-oxide; 2-Oxoglutarate; Hg2+; Ala-Leu; gly-asp-L; D-Glucose; TRHL; HYXN; gly-pro-L; Gly-Leu; BIOT; O2; gly-glu-L; Ala-Gln; Uracil; met-L-ala-L; gly-asn-L; K+; Ala-His; CO2; CoA; Sulfate; ocdca; S-Ribosylhomocysteine; L-Isoleucine; Folate; Ca2+; L-Tryptophan; Thiamin; Heme; Riboflavin; Menaquinone 7; L-Valine; Spermidine; Cl-.
Boundary reactions, cytosol, both ways: Biomass.